AGORA2 Escherichia coli KTE176: N-glycan degradation
Organism: Escherichia coli KTE176
8 reactions and 9 genes.

- CMP-N-acetyl-beta-neuraminate(2-) + alpha-N-acetylneuraminosyl-(2->3)-beta-D-galactosyl-(1->4)-beta-D-glucosylceramide(1-) <-> CMP + GD3 + H+ in the cytosol. CMP-N-acetylneuraminate:alpha-N-acetylneuraminyl-2,3-beta-D-galactoside alpha-2,8-N-acetylneuraminyltransferase, encoded by WP_000347226.1 or WKS_RS20945.
- alpha-N-Acetylneuraminyl-2,3-beta-D-galactosyl-R + CMP-N-acetyl-beta-neuraminate(2-) <-> alpha-N-Acetylneuraminyl-2,8-alpha-N-acetylneuraminyl-2,3-beta-D- galactosyl-R + CMP + H+ in the cytosol. CMP-N-acetylneuraminate:alpha-N-acetylneuraminyl-2,3-beta-D-galactoside alpha-2,8-N-acetylneuraminyltransferase, encoded by WP_000347226.1 or WKS_RS20945.
- N-acetylneuraminate + GT1b <-> GQ1 + H2O in the cytosol. Acylneuraminyl hydrolase, encoded by WP_000871492.1.
- N-acetylneuraminate + D-galactosyl-N-acylsphingosine + H+ <-> N-Acetylneuraminyl-Galactosylceramide + H2O in the cytosol. Acylneuraminyl hydrolase, encoded by WP_000871492.1.
- D-galactopyranose 1-phosphate + H2O <-> L-Galactose + phosphate in the cytosol. beta-L-galactose-1-phosphate phosphohydrolase, encoded by WP_001298457.1.
- Dolichyl phosphate D-mannose, human liver homolog + 10 H2O <-> dolichyl phosphate(2-) + 10 H+ + 10 D-Mannose in the cytosol. Dolichyl-beta-D-mannosyl-phosphate dolichylphosphohydrolase, encoded by WP_001329855.1.
- ganglioside GM1 + H2O <-> N-Acetyl-D-galactosaminyl-1,4-beta-N-acetylneuraminyl-2,3-alpha-D- galactosyl-1,4-beta-D-glucosylceramide + D-Galactose in the cytosol. D-Galactosyl-N-acetyl-D-galactosaminyl-(N-acetylneuraminyl)-D- galactosyl-D-glucosylceramide galactohydrolase, encoded by WKS_RS21245 or WP_000177872.1.
- D-Galactosyl-1,4-beta-D-glucosyl-R + UDP-D-galactose(2-) <-> D-Galactosyl-1,3-beta-D-galactosyl-1,4-beta-D-glucosyl-R + H+ + UDP in the cytosol. UDP-alpha-D-galactose:D-galactosyl-(1->4)-beta-D-glucosyl-R 3-beta-galactosyltransferase, encoded by WP_000139678.1 or WKS_RS22130.